Cardiolipin Biosynthesis CL(10:0/11:0/12:0/16:0) (SMP0175907, PW177599)

Organism: Homo sapiens
Category: Metabolite Pathway / Metabolic

Description:
Cardiolipin (CL) is an important component of the inner mitochondrial membrane where it constitutes about 20% of the total lipid composition. It is essential for the optimal function of numerous enzymes that are involved in mitochondrial energy metabolism (Wikipedia). Cardiolipin biosynthesis occurs mainly in the mitochondria, but there also exists an alternative synthesis route for CDP-diacylglycerol that takes place in the endoplasmic reticulum. This second route may supplement this pathway. All membrane-localized enzymes are coloured dark green in the image. First, dihydroxyacetone phosphate (or glycerone phosphate) from glycolysis is used by the cytosolic enzyme glycerol-3-phosphate dehydrogenase [NAD(+)] to synthesize sn-glycerol 3-phosphate. Second, the mitochondrial outer membrane enzyme glycerol-3-phosphate acyltransferase esterifies an acyl-group to the sn-1 position of sn-glycerol 3-phosphate to form 1-acyl-sn-glycerol 3-phosphate (lysophosphatidic acid or LPA). Third, the enzyme 1-acyl-sn-glycerol-3-phosphate acyltransferase converts LPA into phosphatidic acid (PA or 1,2-diacyl-sn-glycerol 3-phosphate) by esterifying an acyl-group to the sn-2 position of the glycerol backbone. PA is then transferred to the inner mitochondrial membrane to continue cardiolipin synthesis. Fourth, magnesium-dependent phosphatidate cytidylyltransferase catalyzes the conversion of PA into CDP-diacylglycerol. Fifth, CDP-diacylglycerol--glycerol-3-phosphate 3-phosphatidyltransferase synthesizes phosphatidylglycerophosphate (PGP). Sixth, phosphatidylglycerophosphatase and protein-tyrosine phosphatase dephosphorylates PGP to form phosphatidylglycerol (PG). Last, cardiolipin synthase catalyzes the synthesis of cardiolipin by transferring a phosphatidyl group from a second CDP-diacylglycerol to PG. It requires a divalent metal cation cofactor.

Reactions among these elements:
1. Dihydroxyacetone phosphate + NADH => Glycerol 3-phosphate + NAD; catalysed by Glycerol-3-phosphate dehydrogenase [NAD(+)], cytoplasmic (GPD1)
2. Decanoyl-CoA + Glycerol 3-phosphate => Coenzyme A + LysoPA(10:0/0:0); catalysed by Glycerol-3-phosphate acyltransferase (GPAM), glycerol-3-phosphate acyltransferase

Proteins:
Glycerol-3-phosphate dehydrogenase [NAD(+)], cytoplasmic (GPD1, P21695); 1-Acyl-sn-glycerol-3-phosphate acyltransferase epsilon (AGPAT5, Q9NUQ2); Phosphatidate cytidylyltransferase 2 (CDS2, O95674); CDP-diacylglycerol--glycerol-3-phosphate 3-phosphatidyltransferase, mitochondrial (PGS1, Q32NB8); Phosphatidylglycerophosphatase and protein-tyrosine phosphatase 1 (PTPMT1, Q8WUK0); Cardiolipin synthase (CRLS1, Q9UJA2); Glycerol-3-phosphate acyltransferase

Genes in the diagram:
GPAM

Metabolites:
CDP-DG(12:0/16:0); Coenzyme A; Cytidine monophosphate; Cytidine triphosphate; Decanoyl-CoA; Dihydroxyacetone phosphate; Glycerol 3-phosphate; Hydrogen Ion; LysoPA(10:0/0:0); NAD; NADH; PG(16:0/16:0); Phosphate; Pyrophosphate; Undecanoyl-CoA; Water

References:
PMID 16678169, PMID 21173190, PMID 22409430, PMID 18238778, PMID 16460752, PMID 24549054, PMID 7772607, PMID 14702039, PMID 17974005